modelPP_Inulinase (edkerk/pcSecYeastSpecies): Reactions with no subsystem (part 16 of 128)
Organism: Komagataella phaffii GS115
18092 reactions and 849 genes.

2642. PAS_chr1-1_0341_ERNG_NG_OSTC_complex ER N-glycosylation (PAS_chr1-1_0341_ERNG_NG_sec_OSTC_complex)
   (Glc)3(GlcNAc)2(Man)9(PP-Dol)1 + PAS_chr1-1_0341 → Dolichyl phosphate + PAS_chr1-1_0341_G3M9  (endoplasmic reticulum)

2643. PAS_chr1-1_0341_ERNG_FLI_NG_Cwh41p_complex ER Glycan trimming I (PAS_chr1-1_0341_ERNG_FLI_NG_sec_Cwh41p_complex)
   H2O + PAS_chr1-1_0341_G3M9 → D-Glucose + PAS_chr1-1_0341_G2M9  (endoplasmic reticulum)

2644. PAS_chr1-1_0341_ERNG_FLII_NG_Rot2p_complex ER Glycan trimming II (PAS_chr1-1_0341_ERNG_FLII_NG_sec_Rot2p_complex)
   H2O + PAS_chr1-1_0341_G2M9 → D-Glucose + PAS_chr1-1_0341_G1M9  (endoplasmic reticulum)

2645. PAS_chr1-1_0341_ERNG_FLIII_NG_Rot2p_complex ER Glycan trimming III (PAS_chr1-1_0341_ERNG_FLIII_NG_sec_Rot2p_complex)
   H2O + PAS_chr1-1_0341_G1M9 → D-Glucose + PAS_chr1-1_0341_M9  (endoplasmic reticulum)

2646. PAS_chr1-1_0341_ERNG_FLIV_NG_Mns1p_complex ER demanosylation I (PAS_chr1-1_0341_ERNG_FLIV_NG_sec_Mns1p_complex)
   H2O + PAS_chr1-1_0341_M9 → D-Mannose + PAS_chr1-1_0341_M8  (endoplasmic reticulum)

2647. PAS_chr1-1_0341_M8_COPII_TransM_ERGL1B_sec_Sec12p_Sar1p_Sec23p_Sec24p_Bet1p_Bos1p_complex Pre budding complex forming for soluble proteins (PAS_chr1-1_0341_COPII_TransM_ERGL1B_sec_Sec12p_Sar1p_Sec23p_Sec24p_Bet1p_Bos1p_complex)
   H2O + GTP + PAS_chr1-1_0341_M8 → Phosphate + H+ + GDP + PAS_chr1-1_0341_M8_COP_coated  (endoplasmic reticulum)

2648. PAS_chr1-1_0341_M8_COPII_TransM_ERGL1B_sec_Sec12p_Sar1p_Shl23p_Lst1p_Bet1p_Bos1p_complex Pre budding complex forming for soluble proteins (PAS_chr1-1_0341_COPII_TransM_ERGL1B_sec_Sec12p_Sar1p_Shl23p_Lst1p_Bet1p_Bos1p_complex)
   H2O + GTP + PAS_chr1-1_0341_M8 → Phosphate + H+ + GDP + PAS_chr1-1_0341_M8_COP_coated  (endoplasmic reticulum)

2649. PAS chr1-1 0341 M9 ERAD misfold sec Kar2p complex (PAS_chr1-1_0341_misfold_ERAD_sec_Kar2p_complex)
   13 ATP + 13 H2O + PAS_chr1-1_0341_M9 → 13 ADP + 13 Phosphate + 13 H+ + PAS_chr1-1_0341_M9_misf  (endoplasmic reticulum)

2650. PAS chr1-1 0341 M9 ERAD2B (PAS_chr1-1_0341_ERAD2B)
   PAS_chr1-1_0341_M9_misf → PAS_chr1-1_0341_M9_misf_G1  (endoplasmic reticulum)

2651. PAS_chr1-1_0341_M9_ER demanosylation_s_ERAD3A_sec_Mns1p_complex (PAS_chr1-1_0341_ERAD3A_sec_Mns1p_complex)
   H2O + PAS_chr1-1_0341_M9_misf_G1 → D-Mannose + PAS_chr1-1_0341_M9_misf_G2  (endoplasmic reticulum)

2652. PAS_chr1-1_0341_M9_ERNG_FL_NG_Htm1p_Pdi1P complex ER demanosylation (PAS_chr1-1_0341_ERAD4A_sec_Mnl1p_Pdi1p_complex)
   H2O + PAS_chr1-1_0341_M9_misf_G2 → D-Mannose + PAS_chr1-1_0341_M9_misf_G3  (endoplasmic reticulum)

2653. PAS chr1-1 0341 M9 GPImisfoldII (PAS_chr1-1_0341_ERAD5B)
   PAS_chr1-1_0341_M9_misf_G3 → PAS_chr1-1_0341_M9_misf_G4  (endoplasmic reticulum)

2654. PAS_chr1-1_0341_M9_Survaliancecplx formation of misfoled protein_Yos9p_Hrd3p_Hrd1p_Usa1p_Der1p (PAS_chr1-1_0341_ERADL_sec_Ubc6p_Ubc7p_Yos9p_Hrd1p_Hrd3p_Der1p_Usa1p_complex)
   PAS_chr1-1_0341_M9_misf_G4 → PAS_chr1-1_0341_M9_misf_G5  (endoplasmic reticulum)

2655. PAS chr1-1 0341 M9 cycle accumulation (PAS_chr1-1_0341_cycle_accumulation)
   PAS_chr1-1_0341_M9_misf → PAS_chr1-1_0341_M9_misf2  (endoplasmic reticulum)

2656. PAS chr1-1 0341 M9 cycle accumulation sec acc kar2p complex (PAS_chr1-1_0341_cycle_accumulation_sec_acc_Kar2p_complex)
   130 ATP + 130 H2O + PAS_chr1-1_0341_M9_misf2 → 130 ADP + 130 Phosphate + 130 H+ + PAS_chr1-1_0341_M9_misfolding_acc  (endoplasmic reticulum)

2657. PAS_chr1-1_0395_ERNG_NG_OSTC_complex ER N-glycosylation (PAS_chr1-1_0395_ERNG_NG_sec_OSTC_complex)
   (Glc)3(GlcNAc)2(Man)9(PP-Dol)1 + PAS_chr1-1_0395 → Dolichyl phosphate + PAS_chr1-1_0395_G3M9  (endoplasmic reticulum)

2658. PAS_chr1-1_0395_ERNG_FLI_NG_Cwh41p_complex ER Glycan trimming I (PAS_chr1-1_0395_ERNG_FLI_NG_sec_Cwh41p_complex)
   H2O + PAS_chr1-1_0395_G3M9 → D-Glucose + PAS_chr1-1_0395_G2M9  (endoplasmic reticulum)

2659. PAS_chr1-1_0395_ERNG_FLII_NG_Rot2p_complex ER Glycan trimming II (PAS_chr1-1_0395_ERNG_FLII_NG_sec_Rot2p_complex)
   H2O + PAS_chr1-1_0395_G2M9 → D-Glucose + PAS_chr1-1_0395_G1M9  (endoplasmic reticulum)

2660. PAS_chr1-1_0395_ERNG_FLIII_NG_Rot2p_complex ER Glycan trimming III (PAS_chr1-1_0395_ERNG_FLIII_NG_sec_Rot2p_complex)
   H2O + PAS_chr1-1_0395_G1M9 → D-Glucose + PAS_chr1-1_0395_M9  (endoplasmic reticulum)

2661. PAS_chr1-1_0395_ERNG_FLIV_NG_Mns1p_complex ER demanosylation I (PAS_chr1-1_0395_ERNG_FLIV_NG_sec_Mns1p_complex)
   H2O + PAS_chr1-1_0395_M9 → D-Mannose + PAS_chr1-1_0395_M8  (endoplasmic reticulum)

2662. PAS_chr1-1_0395_M8_COPII_TransM_ERGL1B_sec_Sec12p_Sar1p_Sec23p_Sec24p_Bet1p_Bos1p_complex Pre budding complex forming for soluble proteins (PAS_chr1-1_0395_COPII_TransM_ERGL1B_sec_Sec12p_Sar1p_Sec23p_Sec24p_Bet1p_Bos1p_complex)
   H2O + GTP + PAS_chr1-1_0395_M8 → Phosphate + H+ + GDP + PAS_chr1-1_0395_M8_COP_coated  (endoplasmic reticulum)

2663. PAS_chr1-1_0395_M8_COPII_TransM_ERGL1B_sec_Sec12p_Sar1p_Shl23p_Lst1p_Bet1p_Bos1p_complex Pre budding complex forming for soluble proteins (PAS_chr1-1_0395_COPII_TransM_ERGL1B_sec_Sec12p_Sar1p_Shl23p_Lst1p_Bet1p_Bos1p_complex)
   H2O + GTP + PAS_chr1-1_0395_M8 → Phosphate + H+ + GDP + PAS_chr1-1_0395_M8_COP_coated  (endoplasmic reticulum)

2664. PAS chr1-1 0395 M9 ERAD misfold sec Kar2p complex (PAS_chr1-1_0395_misfold_ERAD_sec_Kar2p_complex)
   16 ATP + 16 H2O + PAS_chr1-1_0395_M9 → 16 ADP + 16 Phosphate + 16 H+ + PAS_chr1-1_0395_M9_misf  (endoplasmic reticulum)

2665. PAS chr1-1 0395 M9 ERAD2B (PAS_chr1-1_0395_ERAD2B)
   PAS_chr1-1_0395_M9_misf → PAS_chr1-1_0395_M9_misf_G1  (endoplasmic reticulum)

2666. PAS_chr1-1_0395_M9_ER demanosylation_s_ERAD3A_sec_Mns1p_complex (PAS_chr1-1_0395_ERAD3A_sec_Mns1p_complex)
   H2O + PAS_chr1-1_0395_M9_misf_G1 → D-Mannose + PAS_chr1-1_0395_M9_misf_G2  (endoplasmic reticulum)

2667. PAS_chr1-1_0395_M9_ERNG_FL_NG_Htm1p_Pdi1P complex ER demanosylation (PAS_chr1-1_0395_ERAD4A_sec_Mnl1p_Pdi1p_complex)
   H2O + PAS_chr1-1_0395_M9_misf_G2 → D-Mannose + PAS_chr1-1_0395_M9_misf_G3  (endoplasmic reticulum)

2668. PAS chr1-1 0395 M9 GPImisfoldII (PAS_chr1-1_0395_ERAD5B)
   PAS_chr1-1_0395_M9_misf_G3 → PAS_chr1-1_0395_M9_misf_G4  (endoplasmic reticulum)

2669. PAS_chr1-1_0395_M9_Survaliancecplx formation of misfoled protein_Yos9p_Hrd3p_Hrd1p_Usa1p_Der1p (PAS_chr1-1_0395_ERADL_sec_Ubc6p_Ubc7p_Yos9p_Hrd1p_Hrd3p_Der1p_Usa1p_complex)
   PAS_chr1-1_0395_M9_misf_G4 → PAS_chr1-1_0395_M9_misf_G5  (endoplasmic reticulum)

2670. PAS chr1-1 0395 M9 cycle accumulation (PAS_chr1-1_0395_cycle_accumulation)
   PAS_chr1-1_0395_M9_misf → PAS_chr1-1_0395_M9_misf2  (endoplasmic reticulum)

2671. PAS chr1-1 0395 M9 cycle accumulation sec acc kar2p complex (PAS_chr1-1_0395_cycle_accumulation_sec_acc_Kar2p_complex)
   160 ATP + 160 H2O + PAS_chr1-1_0395_M9_misf2 → 160 ADP + 160 Phosphate + 160 H+ + PAS_chr1-1_0395_M9_misfolding_acc  (endoplasmic reticulum)

2672. PAS_chr1-1_0418_ERNG_NG_OSTC_complex ER N-glycosylation (PAS_chr1-1_0418_ERNG_NG_sec_OSTC_complex)
   (Glc)3(GlcNAc)2(Man)9(PP-Dol)1 + PAS_chr1-1_0418 → Dolichyl phosphate + PAS_chr1-1_0418_G3M9  (endoplasmic reticulum)

2673. PAS_chr1-1_0418_ERNG_FLI_NG_Cwh41p_complex ER Glycan trimming I (PAS_chr1-1_0418_ERNG_FLI_NG_sec_Cwh41p_complex)
   H2O + PAS_chr1-1_0418_G3M9 → D-Glucose + PAS_chr1-1_0418_G2M9  (endoplasmic reticulum)

2674. PAS_chr1-1_0418_ERNG_FLII_NG_Rot2p_complex ER Glycan trimming II (PAS_chr1-1_0418_ERNG_FLII_NG_sec_Rot2p_complex)
   H2O + PAS_chr1-1_0418_G2M9 → D-Glucose + PAS_chr1-1_0418_G1M9  (endoplasmic reticulum)

2675. PAS_chr1-1_0418_ERNG_FLIII_NG_Rot2p_complex ER Glycan trimming III (PAS_chr1-1_0418_ERNG_FLIII_NG_sec_Rot2p_complex)
   H2O + PAS_chr1-1_0418_G1M9 → D-Glucose + PAS_chr1-1_0418_M9  (endoplasmic reticulum)

2676. PAS_chr1-1_0418_ERNG_FLIV_NG_Mns1p_complex ER demanosylation I (PAS_chr1-1_0418_ERNG_FLIV_NG_sec_Mns1p_complex)
   H2O + PAS_chr1-1_0418_M9 → D-Mannose + PAS_chr1-1_0418_M8  (endoplasmic reticulum)

2677. PAS_chr1-1_0418_M8_COPII_TransM_ERGL1B_sec_Sec12p_Sar1p_Sec23p_Sec24p_Bet1p_Bos1p_complex Pre budding complex forming for soluble proteins (PAS_chr1-1_0418_COPII_TransM_ERGL1B_sec_Sec12p_Sar1p_Sec23p_Sec24p_Bet1p_Bos1p_complex)
   H2O + GTP + PAS_chr1-1_0418_M8 → Phosphate + H+ + GDP + PAS_chr1-1_0418_M8_COP_coated  (endoplasmic reticulum)

2678. PAS_chr1-1_0418_M8_COPII_TransM_ERGL1B_sec_Sec12p_Sar1p_Shl23p_Lst1p_Bet1p_Bos1p_complex Pre budding complex forming for soluble proteins (PAS_chr1-1_0418_COPII_TransM_ERGL1B_sec_Sec12p_Sar1p_Shl23p_Lst1p_Bet1p_Bos1p_complex)
   H2O + GTP + PAS_chr1-1_0418_M8 → Phosphate + H+ + GDP + PAS_chr1-1_0418_M8_COP_coated  (endoplasmic reticulum)

2679. PAS chr1-1 0418 M9 ERAD misfold sec Kar2p complex (PAS_chr1-1_0418_misfold_ERAD_sec_Kar2p_complex)
   7 ATP + 7 H2O + PAS_chr1-1_0418_M9 → 7 ADP + 7 Phosphate + 7 H+ + PAS_chr1-1_0418_M9_misf  (endoplasmic reticulum)

2680. PAS chr1-1 0418 M9 ERAD2B (PAS_chr1-1_0418_ERAD2B)
   PAS_chr1-1_0418_M9_misf → PAS_chr1-1_0418_M9_misf_G1  (endoplasmic reticulum)

2681. PAS_chr1-1_0418_M9_ER demanosylation_s_ERAD3A_sec_Mns1p_complex (PAS_chr1-1_0418_ERAD3A_sec_Mns1p_complex)
   H2O + PAS_chr1-1_0418_M9_misf_G1 → D-Mannose + PAS_chr1-1_0418_M9_misf_G2  (endoplasmic reticulum)

2682. PAS_chr1-1_0418_M9_ERNG_FL_NG_Htm1p_Pdi1P complex ER demanosylation (PAS_chr1-1_0418_ERAD4A_sec_Mnl1p_Pdi1p_complex)
   H2O + PAS_chr1-1_0418_M9_misf_G2 → D-Mannose + PAS_chr1-1_0418_M9_misf_G3  (endoplasmic reticulum)

2683. PAS chr1-1 0418 M9 GPImisfoldII (PAS_chr1-1_0418_ERAD5B)
   PAS_chr1-1_0418_M9_misf_G3 → PAS_chr1-1_0418_M9_misf_G4  (endoplasmic reticulum)

2684. PAS_chr1-1_0418_M9_Survaliancecplx formation of misfoled protein_Yos9p_Hrd3p_Hrd1p_Usa1p_Der1p (PAS_chr1-1_0418_ERADL_sec_Ubc6p_Ubc7p_Yos9p_Hrd1p_Hrd3p_Der1p_Usa1p_complex)
   PAS_chr1-1_0418_M9_misf_G4 → PAS_chr1-1_0418_M9_misf_G5  (endoplasmic reticulum)

2685. PAS chr1-1 0418 M9 cycle accumulation (PAS_chr1-1_0418_cycle_accumulation)
   PAS_chr1-1_0418_M9_misf → PAS_chr1-1_0418_M9_misf2  (endoplasmic reticulum)

2686. PAS chr1-1 0418 M9 cycle accumulation sec acc kar2p complex (PAS_chr1-1_0418_cycle_accumulation_sec_acc_Kar2p_complex)
   70 ATP + 70 H2O + PAS_chr1-1_0418_M9_misf2 → 70 ADP + 70 Phosphate + 70 H+ + PAS_chr1-1_0418_M9_misfolding_acc  (endoplasmic reticulum)

2687. PAS_chr1-1_0420_ERNG_NG_OSTC_complex ER N-glycosylation (PAS_chr1-1_0420_ERNG_NG_sec_OSTC_complex)
   (Glc)3(GlcNAc)2(Man)9(PP-Dol)1 + PAS_chr1-1_0420 → Dolichyl phosphate + PAS_chr1-1_0420_G3M9  (endoplasmic reticulum)

2688. PAS_chr1-1_0420_ERNG_FLI_NG_Cwh41p_complex ER Glycan trimming I (PAS_chr1-1_0420_ERNG_FLI_NG_sec_Cwh41p_complex)
   H2O + PAS_chr1-1_0420_G3M9 → D-Glucose + PAS_chr1-1_0420_G2M9  (endoplasmic reticulum)

2689. PAS_chr1-1_0420_ERNG_FLII_NG_Rot2p_complex ER Glycan trimming II (PAS_chr1-1_0420_ERNG_FLII_NG_sec_Rot2p_complex)
   H2O + PAS_chr1-1_0420_G2M9 → D-Glucose + PAS_chr1-1_0420_G1M9  (endoplasmic reticulum)

2690. PAS_chr1-1_0420_ERNG_FLIII_NG_Rot2p_complex ER Glycan trimming III (PAS_chr1-1_0420_ERNG_FLIII_NG_sec_Rot2p_complex)
   H2O + PAS_chr1-1_0420_G1M9 → D-Glucose + PAS_chr1-1_0420_M9  (endoplasmic reticulum)

2691. PAS_chr1-1_0420_ERNG_FLIV_NG_Mns1p_complex ER demanosylation I (PAS_chr1-1_0420_ERNG_FLIV_NG_sec_Mns1p_complex)
   H2O + PAS_chr1-1_0420_M9 → D-Mannose + PAS_chr1-1_0420_M8  (endoplasmic reticulum)

2692. PAS_chr1-1_0420_M8_COPII_TransM_ERGL1B_sec_Sec12p_Sar1p_Sec23p_Sec24p_Bet1p_Bos1p_complex Pre budding complex forming for soluble proteins (PAS_chr1-1_0420_COPII_TransM_ERGL1B_sec_Sec12p_Sar1p_Sec23p_Sec24p_Bet1p_Bos1p_complex)
   H2O + GTP + PAS_chr1-1_0420_M8 → Phosphate + H+ + GDP + PAS_chr1-1_0420_M8_COP_coated  (endoplasmic reticulum)

2693. PAS_chr1-1_0420_M8_COPII_TransM_ERGL1B_sec_Sec12p_Sar1p_Shl23p_Lst1p_Bet1p_Bos1p_complex Pre budding complex forming for soluble proteins (PAS_chr1-1_0420_COPII_TransM_ERGL1B_sec_Sec12p_Sar1p_Shl23p_Lst1p_Bet1p_Bos1p_complex)
   H2O + GTP + PAS_chr1-1_0420_M8 → Phosphate + H+ + GDP + PAS_chr1-1_0420_M8_COP_coated  (endoplasmic reticulum)

2694. PAS chr1-1 0420 M9 ERAD misfold sec Kar2p complex (PAS_chr1-1_0420_misfold_ERAD_sec_Kar2p_complex)
   7 ATP + 7 H2O + PAS_chr1-1_0420_M9 → 7 ADP + 7 Phosphate + 7 H+ + PAS_chr1-1_0420_M9_misf  (endoplasmic reticulum)

2695. PAS chr1-1 0420 M9 ERAD2B (PAS_chr1-1_0420_ERAD2B)
   PAS_chr1-1_0420_M9_misf → PAS_chr1-1_0420_M9_misf_G1  (endoplasmic reticulum)

2696. PAS_chr1-1_0420_M9_ER demanosylation_s_ERAD3A_sec_Mns1p_complex (PAS_chr1-1_0420_ERAD3A_sec_Mns1p_complex)
   H2O + PAS_chr1-1_0420_M9_misf_G1 → D-Mannose + PAS_chr1-1_0420_M9_misf_G2  (endoplasmic reticulum)

2697. PAS_chr1-1_0420_M9_ERNG_FL_NG_Htm1p_Pdi1P complex ER demanosylation (PAS_chr1-1_0420_ERAD4A_sec_Mnl1p_Pdi1p_complex)
   H2O + PAS_chr1-1_0420_M9_misf_G2 → D-Mannose + PAS_chr1-1_0420_M9_misf_G3  (endoplasmic reticulum)

2698. PAS chr1-1 0420 M9 GPImisfoldII (PAS_chr1-1_0420_ERAD5B)
   PAS_chr1-1_0420_M9_misf_G3 → PAS_chr1-1_0420_M9_misf_G4  (endoplasmic reticulum)

2699. PAS chr1-1 0420 M9 sec Ubc6p Ubc7p Hrd1p Hrd3p Der1p complex (PAS_chr1-1_0420_ERADM_sec_Ubc6p_Ubc7p_Hrd1p_Hrd3p_Der1p_complex)
   PAS_chr1-1_0420_M9_misf_G4 → PAS_chr1-1_0420_M9_misf_G5  (endoplasmic reticulum)

2700. PAS chr1-1 0420 M9 ERADM2 sec Ubc6p Ubc7p Doa10p complex (PAS_chr1-1_0420_ERADM2_sec_Ubc6p_Ubc7p_Doa10p_complex)
   PAS_chr1-1_0420_M9_misf_G4 → PAS_chr1-1_0420_M9_misf_G5  (endoplasmic reticulum)

2701. PAS chr1-1 0420 M9 cycle accumulation (PAS_chr1-1_0420_cycle_accumulation)
   PAS_chr1-1_0420_M9_misf → PAS_chr1-1_0420_M9_misf2  (endoplasmic reticulum)

2702. PAS chr1-1 0420 M9 cycle accumulation sec acc kar2p complex (PAS_chr1-1_0420_cycle_accumulation_sec_acc_Kar2p_complex)
   70 ATP + 70 H2O + PAS_chr1-1_0420_M9_misf2 → 70 ADP + 70 Phosphate + 70 H+ + PAS_chr1-1_0420_M9_misfolding_acc  (endoplasmic reticulum)

2703. PAS_chr1-1_0428_ERNG_NG_OSTC_complex ER N-glycosylation (PAS_chr1-1_0428_ERNG_NG_sec_OSTC_complex)
   2 (Glc)3(GlcNAc)2(Man)9(PP-Dol)1 + PAS_chr1-1_0428 → 2 Dolichyl phosphate + PAS_chr1-1_0428_G3M9  (endoplasmic reticulum)

2704. PAS_chr1-1_0428_ERNG_FLI_NG_Cwh41p_complex ER Glycan trimming I (PAS_chr1-1_0428_ERNG_FLI_NG_sec_Cwh41p_complex)
   2 H2O + PAS_chr1-1_0428_G3M9 → 2 D-Glucose + PAS_chr1-1_0428_G2M9  (endoplasmic reticulum)

2705. PAS_chr1-1_0428_ERNG_FLII_NG_Rot2p_complex ER Glycan trimming II (PAS_chr1-1_0428_ERNG_FLII_NG_sec_Rot2p_complex)
   2 H2O + PAS_chr1-1_0428_G2M9 → 2 D-Glucose + PAS_chr1-1_0428_G1M9  (endoplasmic reticulum)

2706. PAS_chr1-1_0428_ERNG_FLIII_NG_Rot2p_complex ER Glycan trimming III (PAS_chr1-1_0428_ERNG_FLIII_NG_sec_Rot2p_complex)
   2 H2O + PAS_chr1-1_0428_G1M9 → 2 D-Glucose + PAS_chr1-1_0428_M9  (endoplasmic reticulum)

2707. PAS_chr1-1_0428_ERNG_FLIV_NG_Mns1p_complex ER demanosylation I (PAS_chr1-1_0428_ERNG_FLIV_NG_sec_Mns1p_complex)
   2 H2O + PAS_chr1-1_0428_M9 → 2 D-Mannose + PAS_chr1-1_0428_M8  (endoplasmic reticulum)

2708. PAS_chr1-1_0428_M8_COPII_TransM_ERGL1B_sec_Sec12p_Sar1p_Sec23p_Sec24p_Bet1p_Bos1p_complex Pre budding complex forming for soluble proteins (PAS_chr1-1_0428_COPII_TransM_ERGL1B_sec_Sec12p_Sar1p_Sec23p_Sec24p_Bet1p_Bos1p_complex)
   H2O + GTP + PAS_chr1-1_0428_M8 → Phosphate + H+ + GDP + PAS_chr1-1_0428_M8_COP_coated  (endoplasmic reticulum)

2709. PAS_chr1-1_0428_M8_COPII_TransM_ERGL1B_sec_Sec12p_Sar1p_Shl23p_Lst1p_Bet1p_Bos1p_complex Pre budding complex forming for soluble proteins (PAS_chr1-1_0428_COPII_TransM_ERGL1B_sec_Sec12p_Sar1p_Shl23p_Lst1p_Bet1p_Bos1p_complex)
   H2O + GTP + PAS_chr1-1_0428_M8 → Phosphate + H+ + GDP + PAS_chr1-1_0428_M8_COP_coated  (endoplasmic reticulum)

2710. PAS chr1-1 0428 M9 ERAD misfold sec Kar2p complex (PAS_chr1-1_0428_misfold_ERAD_sec_Kar2p_complex)
   27 ATP + 27 H2O + PAS_chr1-1_0428_M9 → 27 ADP + 27 Phosphate + 27 H+ + PAS_chr1-1_0428_M9_misf  (endoplasmic reticulum)

2711. PAS chr1-1 0428 M9 ERAD2B (PAS_chr1-1_0428_ERAD2B)
   PAS_chr1-1_0428_M9_misf → PAS_chr1-1_0428_M9_misf_G1  (endoplasmic reticulum)

2712. PAS_chr1-1_0428_M9_ER demanosylation_s_ERAD3A_sec_Mns1p_complex (PAS_chr1-1_0428_ERAD3A_sec_Mns1p_complex)
   2 H2O + PAS_chr1-1_0428_M9_misf_G1 → 2 D-Mannose + PAS_chr1-1_0428_M9_misf_G2  (endoplasmic reticulum)

2713. PAS_chr1-1_0428_M9_ERNG_FL_NG_Htm1p_Pdi1P complex ER demanosylation (PAS_chr1-1_0428_ERAD4A_sec_Mnl1p_Pdi1p_complex)
   2 H2O + PAS_chr1-1_0428_M9_misf_G2 → 2 D-Mannose + PAS_chr1-1_0428_M9_misf_G3  (endoplasmic reticulum)

2714. PAS chr1-1 0428 M9 GPImisfoldII (PAS_chr1-1_0428_ERAD5B)
   PAS_chr1-1_0428_M9_misf_G3 → PAS_chr1-1_0428_M9_misf_G4  (endoplasmic reticulum)

2715. PAS_chr1-1_0428_M9_Survaliancecplx formation of misfoled protein_Yos9p_Hrd3p_Hrd1p_Usa1p_Der1p (PAS_chr1-1_0428_ERADL_sec_Ubc6p_Ubc7p_Yos9p_Hrd1p_Hrd3p_Der1p_Usa1p_complex)
   PAS_chr1-1_0428_M9_misf_G4 → PAS_chr1-1_0428_M9_misf_G5  (endoplasmic reticulum)

2716. PAS chr1-1 0428 M9 cycle accumulation (PAS_chr1-1_0428_cycle_accumulation)
   PAS_chr1-1_0428_M9_misf → PAS_chr1-1_0428_M9_misf2  (endoplasmic reticulum)

2717. PAS chr1-1 0428 M9 cycle accumulation sec acc kar2p complex (PAS_chr1-1_0428_cycle_accumulation_sec_acc_Kar2p_complex)
   270 ATP + 270 H2O + PAS_chr1-1_0428_M9_misf2 → 270 ADP + 270 Phosphate + 270 H+ + PAS_chr1-1_0428_M9_misfolding_acc  (endoplasmic reticulum)

2718. PAS_chr1-1_0447_DSB_OG_M1_ERNG_NG_OSTC_complex ER N-glycosylation (PAS_chr1-1_0447_ERNG_NG_sec_OSTC_complex)
   (Glc)3(GlcNAc)2(Man)9(PP-Dol)1 + PAS_chr1-1_0447_DSB_OG_M1 → Dolichyl phosphate + PAS_chr1-1_0447_DSB_OG_M1_G3M9  (endoplasmic reticulum)

2719. PAS_chr1-1_0447_DSB_OG_M1_ERNG_FLI_NG_Cwh41p_complex ER Glycan trimming I (PAS_chr1-1_0447_ERNG_FLI_NG_sec_Cwh41p_complex)
   H2O + PAS_chr1-1_0447_DSB_OG_M1_G3M9 → D-Glucose + PAS_chr1-1_0447_DSB_OG_M1_G2M9  (endoplasmic reticulum)

2720. PAS_chr1-1_0447_DSB_OG_M1_ERNG_FLII_NG_Rot2p_complex ER Glycan trimming II (PAS_chr1-1_0447_ERNG_FLII_NG_sec_Rot2p_complex)
   H2O + PAS_chr1-1_0447_DSB_OG_M1_G2M9 → D-Glucose + PAS_chr1-1_0447_DSB_OG_M1_G1M9  (endoplasmic reticulum)

2721. PAS_chr1-1_0447_DSB_OG_M1_ERNG_FLIII_NG_Rot2p_complex ER Glycan trimming III (PAS_chr1-1_0447_ERNG_FLIII_NG_sec_Rot2p_complex)
   H2O + PAS_chr1-1_0447_DSB_OG_M1_G1M9 → D-Glucose + PAS_chr1-1_0447_DSB_OG_M1_M9  (endoplasmic reticulum)

2722. PAS_chr1-1_0447_DSB_OG_M1_ERNG_FLIV_NG_Mns1p_complex ER demanosylation I (PAS_chr1-1_0447_ERNG_FLIV_NG_sec_Mns1p_complex)
   H2O + PAS_chr1-1_0447_DSB_OG_M1_M9 → D-Mannose + PAS_chr1-1_0447_DSB_OG_M1_M8  (endoplasmic reticulum)

2723. PAS_chr1-1_0447_DSB_OG_M1_M8_s_COPII_normal_ERGL1A_sec_Sec12p_Sar1p_Sec23p_Sec24p_Erv29p_Bet1p_Bos1p_complex Pre budding complex forming for soluble proteins (PAS_chr1-1_0447_COPII_normal_ERGL1A_sec_Sec12p_Sar1p_Sec23p_Sec24p_Erv29p_Bet1p_Bos1p_complex)
   H2O + GTP + PAS_chr1-1_0447_DSB_OG_M1_M8 → Phosphate + H+ + GDP + PAS_chr1-1_0447_DSB_OG_M1_M8_COP_coated  (endoplasmic reticulum)

2724. PAS_chr1-1_0447_DSB_OG_M1_M8_s_COPII_normal_ERGL1A_sec_Sec12p_Sar1p_Shl23p_Lst1p_Erv29p_Bet1p_Bos1p_complex Pre budding complex forming for soluble proteins (PAS_chr1-1_0447_COPII_normal_ERGL1A_sec_Sec12p_Sar1p_Shl23p_Lst1p_Erv29p_Bet1p_Bos1p_complex)
   H2O + GTP + PAS_chr1-1_0447_DSB_OG_M1_M8 → Phosphate + H+ + GDP + PAS_chr1-1_0447_DSB_OG_M1_M8_COP_coated  (endoplasmic reticulum)

2725. PAS chr1-1 0447 DSB OG M1 M9 ERAD misfold sec Kar2p complex (PAS_chr1-1_0447_misfold_ERAD_sec_Kar2p_complex)
   9 ATP + 9 H2O + PAS_chr1-1_0447_DSB_OG_M1_M9 → 9 ADP + 9 Phosphate + 9 H+ + PAS_chr1-1_0447_DSB_OG_M1_M9_misf  (endoplasmic reticulum)

2726. PAS chr1-1 0447 DSB OG M1 M9 ERAD2A sec Pdi1p complex (PAS_chr1-1_0447_ERAD2A_sec_Pdi1p_complex)
   2 Reduced glutathione + PAS_chr1-1_0447_DSB_OG_M1_M9_misf → 2 H+ + Oxidized glutathione + PAS_chr1-1_0447_DSB_OG_M1_M9_misf_G1  (endoplasmic reticulum)

2727. PAS_chr1-1_0447_DSB_OG_M1_M9_ER demanosylation_s_ERAD3A_sec_Mns1p_complex (PAS_chr1-1_0447_ERAD3A_sec_Mns1p_complex)
   H2O + PAS_chr1-1_0447_DSB_OG_M1_M9_misf_G1 → D-Mannose + PAS_chr1-1_0447_DSB_OG_M1_M9_misf_G2  (endoplasmic reticulum)

2728. PAS_chr1-1_0447_DSB_OG_M1_M9_ERNG_FL_NG_Htm1p_Pdi1P complex ER demanosylation (PAS_chr1-1_0447_ERAD4A_sec_Mnl1p_Pdi1p_complex)
   H2O + PAS_chr1-1_0447_DSB_OG_M1_M9_misf_G2 → D-Mannose + PAS_chr1-1_0447_DSB_OG_M1_M9_misf_G3  (endoplasmic reticulum)

2729. PAS chr1-1 0447 DSB OG M1 M9 GPImisfoldII (PAS_chr1-1_0447_ERAD5B)
   PAS_chr1-1_0447_DSB_OG_M1_M9_misf_G3 → PAS_chr1-1_0447_DSB_OG_M1_M9_misf_G4  (endoplasmic reticulum)

2730. PAS_chr1-1_0447_DSB_OG_M1_M9_Survaliancecplx formation of misfoled protein_Yos9p_Hrd3p_Hrd1p_Usa1p_Der1p (PAS_chr1-1_0447_ERADL_sec_Ubc6p_Ubc7p_Yos9p_Hrd1p_Hrd3p_Der1p_Usa1p_complex)
   PAS_chr1-1_0447_DSB_OG_M1_M9_misf_G4 → PAS_chr1-1_0447_DSB_OG_M1_M9_misf_G5  (endoplasmic reticulum)

2731. PAS chr1-1 0447 DSB OG M1 M9 cycle accumulation sec pdi1p ero1p complex (PAS_chr1-1_0447_cycle_accumulation_sec_pdi1p_ero1p_complex)
   10 Oxygen + 20 Reduced glutathione + PAS_chr1-1_0447_DSB_OG_M1_M9_misf → 10 H2O2 + 10 Oxidized glutathione + PAS_chr1-1_0447_DSB_OG_M1_M9_misf2  (endoplasmic reticulum)

2732. PAS chr1-1 0447 DSB OG M1 M9 cycle accumulation sec acc kar2p complex (PAS_chr1-1_0447_cycle_accumulation_sec_acc_Kar2p_complex)
   90 ATP + 90 H2O + PAS_chr1-1_0447_DSB_OG_M1_M9_misf2 → 90 ADP + 90 Phosphate + 90 H+ + PAS_chr1-1_0447_DSB_OG_M1_M9_misfolding_acc  (endoplasmic reticulum)

2733. PAS_chr1-3_0066_ERNG_NG_OSTC_complex ER N-glycosylation (PAS_chr1-3_0066_ERNG_NG_sec_OSTC_complex)
   2 (Glc)3(GlcNAc)2(Man)9(PP-Dol)1 + PAS_chr1-3_0066 → 2 Dolichyl phosphate + PAS_chr1-3_0066_G3M9  (endoplasmic reticulum)

2734. PAS_chr1-3_0066_ERNG_FLI_NG_Cwh41p_complex ER Glycan trimming I (PAS_chr1-3_0066_ERNG_FLI_NG_sec_Cwh41p_complex)
   2 H2O + PAS_chr1-3_0066_G3M9 → 2 D-Glucose + PAS_chr1-3_0066_G2M9  (endoplasmic reticulum)

2735. PAS_chr1-3_0066_ERNG_FLII_NG_Rot2p_complex ER Glycan trimming II (PAS_chr1-3_0066_ERNG_FLII_NG_sec_Rot2p_complex)
   2 H2O + PAS_chr1-3_0066_G2M9 → 2 D-Glucose + PAS_chr1-3_0066_G1M9  (endoplasmic reticulum)

2736. PAS_chr1-3_0066_ERNG_FLIII_NG_Rot2p_complex ER Glycan trimming III (PAS_chr1-3_0066_ERNG_FLIII_NG_sec_Rot2p_complex)
   2 H2O + PAS_chr1-3_0066_G1M9 → 2 D-Glucose + PAS_chr1-3_0066_M9  (endoplasmic reticulum)

2737. PAS_chr1-3_0066_ERNG_FLIV_NG_Mns1p_complex ER demanosylation I (PAS_chr1-3_0066_ERNG_FLIV_NG_sec_Mns1p_complex)
   2 H2O + PAS_chr1-3_0066_M9 → 2 D-Mannose + PAS_chr1-3_0066_M8  (endoplasmic reticulum)

2738. PAS_chr1-3_0066_M8_COPII_TransM_ERGL1B_sec_Sec12p_Sar1p_Sec23p_Sec24p_Bet1p_Bos1p_complex Pre budding complex forming for soluble proteins (PAS_chr1-3_0066_COPII_TransM_ERGL1B_sec_Sec12p_Sar1p_Sec23p_Sec24p_Bet1p_Bos1p_complex)
   H2O + GTP + PAS_chr1-3_0066_M8 → Phosphate + H+ + GDP + PAS_chr1-3_0066_M8_COP_coated  (endoplasmic reticulum)

2739. PAS_chr1-3_0066_M8_COPII_TransM_ERGL1B_sec_Sec12p_Sar1p_Shl23p_Lst1p_Bet1p_Bos1p_complex Pre budding complex forming for soluble proteins (PAS_chr1-3_0066_COPII_TransM_ERGL1B_sec_Sec12p_Sar1p_Shl23p_Lst1p_Bet1p_Bos1p_complex)
   H2O + GTP + PAS_chr1-3_0066_M8 → Phosphate + H+ + GDP + PAS_chr1-3_0066_M8_COP_coated  (endoplasmic reticulum)

2740. PAS chr1-3 0066 M9 ERAD misfold sec Kar2p complex (PAS_chr1-3_0066_misfold_ERAD_sec_Kar2p_complex)
   21 ATP + 21 H2O + PAS_chr1-3_0066_M9 → 21 ADP + 21 Phosphate + 21 H+ + PAS_chr1-3_0066_M9_misf  (endoplasmic reticulum)

2741. PAS chr1-3 0066 M9 ERAD2B (PAS_chr1-3_0066_ERAD2B)
   PAS_chr1-3_0066_M9_misf → PAS_chr1-3_0066_M9_misf_G1  (endoplasmic reticulum)

2742. PAS_chr1-3_0066_M9_ER demanosylation_s_ERAD3A_sec_Mns1p_complex (PAS_chr1-3_0066_ERAD3A_sec_Mns1p_complex)
   2 H2O + PAS_chr1-3_0066_M9_misf_G1 → 2 D-Mannose + PAS_chr1-3_0066_M9_misf_G2  (endoplasmic reticulum)

2743. PAS_chr1-3_0066_M9_ERNG_FL_NG_Htm1p_Pdi1P complex ER demanosylation (PAS_chr1-3_0066_ERAD4A_sec_Mnl1p_Pdi1p_complex)
   2 H2O + PAS_chr1-3_0066_M9_misf_G2 → 2 D-Mannose + PAS_chr1-3_0066_M9_misf_G3  (endoplasmic reticulum)

2744. PAS chr1-3 0066 M9 GPImisfoldII (PAS_chr1-3_0066_ERAD5B)
   PAS_chr1-3_0066_M9_misf_G3 → PAS_chr1-3_0066_M9_misf_G4  (endoplasmic reticulum)

2745. PAS chr1-3 0066 M9 sec Ubc6p Ubc7p Hrd1p Hrd3p Der1p complex (PAS_chr1-3_0066_ERADM_sec_Ubc6p_Ubc7p_Hrd1p_Hrd3p_Der1p_complex)
   PAS_chr1-3_0066_M9_misf_G4 → PAS_chr1-3_0066_M9_misf_G5  (endoplasmic reticulum)

2746. PAS chr1-3 0066 M9 ERADM2 sec Ubc6p Ubc7p Doa10p complex (PAS_chr1-3_0066_ERADM2_sec_Ubc6p_Ubc7p_Doa10p_complex)
   PAS_chr1-3_0066_M9_misf_G4 → PAS_chr1-3_0066_M9_misf_G5  (endoplasmic reticulum)

2747. PAS chr1-3 0066 M9 cycle accumulation (PAS_chr1-3_0066_cycle_accumulation)
   PAS_chr1-3_0066_M9_misf → PAS_chr1-3_0066_M9_misf2  (endoplasmic reticulum)

2748. PAS chr1-3 0066 M9 cycle accumulation sec acc kar2p complex (PAS_chr1-3_0066_cycle_accumulation_sec_acc_Kar2p_complex)
   210 ATP + 210 H2O + PAS_chr1-3_0066_M9_misf2 → 210 ADP + 210 Phosphate + 210 H+ + PAS_chr1-3_0066_M9_misfolding_acc  (endoplasmic reticulum)

2749. PAS_chr1-3_0138_ERNG_NG_OSTC_complex ER N-glycosylation (PAS_chr1-3_0138_ERNG_NG_sec_OSTC_complex)
   2 (Glc)3(GlcNAc)2(Man)9(PP-Dol)1 + PAS_chr1-3_0138 → 2 Dolichyl phosphate + PAS_chr1-3_0138_G3M9  (endoplasmic reticulum)

2750. PAS_chr1-3_0138_ERNG_FLI_NG_Cwh41p_complex ER Glycan trimming I (PAS_chr1-3_0138_ERNG_FLI_NG_sec_Cwh41p_complex)
   2 H2O + PAS_chr1-3_0138_G3M9 → 2 D-Glucose + PAS_chr1-3_0138_G2M9  (endoplasmic reticulum)

2751. PAS_chr1-3_0138_ERNG_FLII_NG_Rot2p_complex ER Glycan trimming II (PAS_chr1-3_0138_ERNG_FLII_NG_sec_Rot2p_complex)
   2 H2O + PAS_chr1-3_0138_G2M9 → 2 D-Glucose + PAS_chr1-3_0138_G1M9  (endoplasmic reticulum)

2752. PAS_chr1-3_0138_ERNG_FLIII_NG_Rot2p_complex ER Glycan trimming III (PAS_chr1-3_0138_ERNG_FLIII_NG_sec_Rot2p_complex)
   2 H2O + PAS_chr1-3_0138_G1M9 → 2 D-Glucose + PAS_chr1-3_0138_M9  (endoplasmic reticulum)

2753. PAS_chr1-3_0138_ERNG_FLIV_NG_Mns1p_complex ER demanosylation I (PAS_chr1-3_0138_ERNG_FLIV_NG_sec_Mns1p_complex)
   2 H2O + PAS_chr1-3_0138_M9 → 2 D-Mannose + PAS_chr1-3_0138_M8  (endoplasmic reticulum)

2754. PAS_chr1-3_0138_M8_COPII_TransM_ERGL1B_sec_Sec12p_Sar1p_Sec23p_Sec24p_Bet1p_Bos1p_complex Pre budding complex forming for soluble proteins (PAS_chr1-3_0138_COPII_TransM_ERGL1B_sec_Sec12p_Sar1p_Sec23p_Sec24p_Bet1p_Bos1p_complex)
   H2O + GTP + PAS_chr1-3_0138_M8 → Phosphate + H+ + GDP + PAS_chr1-3_0138_M8_COP_coated  (endoplasmic reticulum)

2755. PAS_chr1-3_0138_M8_COPII_TransM_ERGL1B_sec_Sec12p_Sar1p_Shl23p_Lst1p_Bet1p_Bos1p_complex Pre budding complex forming for soluble proteins (PAS_chr1-3_0138_COPII_TransM_ERGL1B_sec_Sec12p_Sar1p_Shl23p_Lst1p_Bet1p_Bos1p_complex)
   H2O + GTP + PAS_chr1-3_0138_M8 → Phosphate + H+ + GDP + PAS_chr1-3_0138_M8_COP_coated  (endoplasmic reticulum)

2756. PAS chr1-3 0138 M9 ERAD misfold sec Kar2p complex (PAS_chr1-3_0138_misfold_ERAD_sec_Kar2p_complex)
   10 ATP + 10 H2O + PAS_chr1-3_0138_M9 → 10 ADP + 10 Phosphate + 10 H+ + PAS_chr1-3_0138_M9_misf  (endoplasmic reticulum)

2757. PAS chr1-3 0138 M9 ERAD2B (PAS_chr1-3_0138_ERAD2B)
   PAS_chr1-3_0138_M9_misf → PAS_chr1-3_0138_M9_misf_G1  (endoplasmic reticulum)

2758. PAS_chr1-3_0138_M9_ER demanosylation_s_ERAD3A_sec_Mns1p_complex (PAS_chr1-3_0138_ERAD3A_sec_Mns1p_complex)
   2 H2O + PAS_chr1-3_0138_M9_misf_G1 → 2 D-Mannose + PAS_chr1-3_0138_M9_misf_G2  (endoplasmic reticulum)

2759. PAS_chr1-3_0138_M9_ERNG_FL_NG_Htm1p_Pdi1P complex ER demanosylation (PAS_chr1-3_0138_ERAD4A_sec_Mnl1p_Pdi1p_complex)
   2 H2O + PAS_chr1-3_0138_M9_misf_G2 → 2 D-Mannose + PAS_chr1-3_0138_M9_misf_G3  (endoplasmic reticulum)

2760. PAS chr1-3 0138 M9 GPImisfoldII (PAS_chr1-3_0138_ERAD5B)
   PAS_chr1-3_0138_M9_misf_G3 → PAS_chr1-3_0138_M9_misf_G4  (endoplasmic reticulum)

2761. PAS_chr1-3_0138_M9_Survaliancecplx formation of misfoled protein_Yos9p_Hrd3p_Hrd1p_Usa1p_Der1p (PAS_chr1-3_0138_ERADL_sec_Ubc6p_Ubc7p_Yos9p_Hrd1p_Hrd3p_Der1p_Usa1p_complex)
   PAS_chr1-3_0138_M9_misf_G4 → PAS_chr1-3_0138_M9_misf_G5  (endoplasmic reticulum)

2762. PAS chr1-3 0138 M9 cycle accumulation (PAS_chr1-3_0138_cycle_accumulation)
   PAS_chr1-3_0138_M9_misf → PAS_chr1-3_0138_M9_misf2  (endoplasmic reticulum)

2763. PAS chr1-3 0138 M9 cycle accumulation sec acc kar2p complex (PAS_chr1-3_0138_cycle_accumulation_sec_acc_Kar2p_complex)
   100 ATP + 100 H2O + PAS_chr1-3_0138_M9_misf2 → 100 ADP + 100 Phosphate + 100 H+ + PAS_chr1-3_0138_M9_misfolding_acc  (endoplasmic reticulum)

2764. PAS_chr1-3_0153_ERNG_NG_OSTC_complex ER N-glycosylation (PAS_chr1-3_0153_ERNG_NG_sec_OSTC_complex)
   2 (Glc)3(GlcNAc)2(Man)9(PP-Dol)1 + PAS_chr1-3_0153 → 2 Dolichyl phosphate + PAS_chr1-3_0153_G3M9  (endoplasmic reticulum)

2765. PAS_chr1-3_0153_ERNG_FLI_NG_Cwh41p_complex ER Glycan trimming I (PAS_chr1-3_0153_ERNG_FLI_NG_sec_Cwh41p_complex)
   2 H2O + PAS_chr1-3_0153_G3M9 → 2 D-Glucose + PAS_chr1-3_0153_G2M9  (endoplasmic reticulum)

2766. PAS_chr1-3_0153_ERNG_FLII_NG_Rot2p_complex ER Glycan trimming II (PAS_chr1-3_0153_ERNG_FLII_NG_sec_Rot2p_complex)
   2 H2O + PAS_chr1-3_0153_G2M9 → 2 D-Glucose + PAS_chr1-3_0153_G1M9  (endoplasmic reticulum)

2767. PAS_chr1-3_0153_ERNG_FLIII_NG_Rot2p_complex ER Glycan trimming III (PAS_chr1-3_0153_ERNG_FLIII_NG_sec_Rot2p_complex)
   2 H2O + PAS_chr1-3_0153_G1M9 → 2 D-Glucose + PAS_chr1-3_0153_M9  (endoplasmic reticulum)

2768. PAS_chr1-3_0153_ERNG_FLIV_NG_Mns1p_complex ER demanosylation I (PAS_chr1-3_0153_ERNG_FLIV_NG_sec_Mns1p_complex)
   2 H2O + PAS_chr1-3_0153_M9 → 2 D-Mannose + PAS_chr1-3_0153_M8  (endoplasmic reticulum)

2769. PAS_chr1-3_0153_M8_COPII_TransM_ERGL1B_sec_Sec12p_Sar1p_Sec23p_Sec24p_Bet1p_Bos1p_complex Pre budding complex forming for soluble proteins (PAS_chr1-3_0153_COPII_TransM_ERGL1B_sec_Sec12p_Sar1p_Sec23p_Sec24p_Bet1p_Bos1p_complex)
   H2O + GTP + PAS_chr1-3_0153_M8 → Phosphate + H+ + GDP + PAS_chr1-3_0153_M8_COP_coated  (endoplasmic reticulum)

2770. PAS_chr1-3_0153_M8_COPII_TransM_ERGL1B_sec_Sec12p_Sar1p_Shl23p_Lst1p_Bet1p_Bos1p_complex Pre budding complex forming for soluble proteins (PAS_chr1-3_0153_COPII_TransM_ERGL1B_sec_Sec12p_Sar1p_Shl23p_Lst1p_Bet1p_Bos1p_complex)
   H2O + GTP + PAS_chr1-3_0153_M8 → Phosphate + H+ + GDP + PAS_chr1-3_0153_M8_COP_coated  (endoplasmic reticulum)

2771. PAS chr1-3 0153 M9 ERAD misfold sec Kar2p complex (PAS_chr1-3_0153_misfold_ERAD_sec_Kar2p_complex)
   13 ATP + 13 H2O + PAS_chr1-3_0153_M9 → 13 ADP + 13 Phosphate + 13 H+ + PAS_chr1-3_0153_M9_misf  (endoplasmic reticulum)

2772. PAS chr1-3 0153 M9 ERAD2B (PAS_chr1-3_0153_ERAD2B)
   PAS_chr1-3_0153_M9_misf → PAS_chr1-3_0153_M9_misf_G1  (endoplasmic reticulum)

2773. PAS_chr1-3_0153_M9_ER demanosylation_s_ERAD3A_sec_Mns1p_complex (PAS_chr1-3_0153_ERAD3A_sec_Mns1p_complex)
   2 H2O + PAS_chr1-3_0153_M9_misf_G1 → 2 D-Mannose + PAS_chr1-3_0153_M9_misf_G2  (endoplasmic reticulum)

2774. PAS_chr1-3_0153_M9_ERNG_FL_NG_Htm1p_Pdi1P complex ER demanosylation (PAS_chr1-3_0153_ERAD4A_sec_Mnl1p_Pdi1p_complex)
   2 H2O + PAS_chr1-3_0153_M9_misf_G2 → 2 D-Mannose + PAS_chr1-3_0153_M9_misf_G3  (endoplasmic reticulum)

2775. PAS chr1-3 0153 M9 GPImisfoldII (PAS_chr1-3_0153_ERAD5B)
   PAS_chr1-3_0153_M9_misf_G3 → PAS_chr1-3_0153_M9_misf_G4  (endoplasmic reticulum)

2776. PAS chr1-3 0153 M9 sec Ubc6p Ubc7p Hrd1p Hrd3p Der1p complex (PAS_chr1-3_0153_ERADM_sec_Ubc6p_Ubc7p_Hrd1p_Hrd3p_Der1p_complex)
   PAS_chr1-3_0153_M9_misf_G4 → PAS_chr1-3_0153_M9_misf_G5  (endoplasmic reticulum)

2777. PAS chr1-3 0153 M9 ERADM2 sec Ubc6p Ubc7p Doa10p complex (PAS_chr1-3_0153_ERADM2_sec_Ubc6p_Ubc7p_Doa10p_complex)
   PAS_chr1-3_0153_M9_misf_G4 → PAS_chr1-3_0153_M9_misf_G5  (endoplasmic reticulum)

2778. PAS chr1-3 0153 M9 cycle accumulation (PAS_chr1-3_0153_cycle_accumulation)
   PAS_chr1-3_0153_M9_misf → PAS_chr1-3_0153_M9_misf2  (endoplasmic reticulum)

2779. PAS chr1-3 0153 M9 cycle accumulation sec acc kar2p complex (PAS_chr1-3_0153_cycle_accumulation_sec_acc_Kar2p_complex)
   130 ATP + 130 H2O + PAS_chr1-3_0153_M9_misf2 → 130 ADP + 130 Phosphate + 130 H+ + PAS_chr1-3_0153_M9_misfolding_acc  (endoplasmic reticulum)

2780. PAS_chr1-3_0156_OG_M1_ERNG_NG_OSTC_complex ER N-glycosylation (PAS_chr1-3_0156_ERNG_NG_sec_OSTC_complex)
   (Glc)3(GlcNAc)2(Man)9(PP-Dol)1 + PAS_chr1-3_0156_OG_M1 → Dolichyl phosphate + PAS_chr1-3_0156_OG_M1_G3M9  (endoplasmic reticulum)

2781. PAS_chr1-3_0156_OG_M1_ERNG_FLI_NG_Cwh41p_complex ER Glycan trimming I (PAS_chr1-3_0156_ERNG_FLI_NG_sec_Cwh41p_complex)
   H2O + PAS_chr1-3_0156_OG_M1_G3M9 → D-Glucose + PAS_chr1-3_0156_OG_M1_G2M9  (endoplasmic reticulum)

2782. PAS_chr1-3_0156_OG_M1_ERNG_FLII_NG_Rot2p_complex ER Glycan trimming II (PAS_chr1-3_0156_ERNG_FLII_NG_sec_Rot2p_complex)
   H2O + PAS_chr1-3_0156_OG_M1_G2M9 → D-Glucose + PAS_chr1-3_0156_OG_M1_G1M9  (endoplasmic reticulum)

2783. PAS_chr1-3_0156_OG_M1_ERNG_FLIII_NG_Rot2p_complex ER Glycan trimming III (PAS_chr1-3_0156_ERNG_FLIII_NG_sec_Rot2p_complex)
   H2O + PAS_chr1-3_0156_OG_M1_G1M9 → D-Glucose + PAS_chr1-3_0156_OG_M1_M9  (endoplasmic reticulum)

2784. PAS_chr1-3_0156_OG_M1_ERNG_FLIV_NG_Mns1p_complex ER demanosylation I (PAS_chr1-3_0156_ERNG_FLIV_NG_sec_Mns1p_complex)
   H2O + PAS_chr1-3_0156_OG_M1_M9 → D-Mannose + PAS_chr1-3_0156_OG_M1_M8  (endoplasmic reticulum)

2785. PAS_chr1-3_0156_OG_M1_M8_COPII_TransM_ERGL1B_sec_Sec12p_Sar1p_Sec23p_Sec24p_Bet1p_Bos1p_complex Pre budding complex forming for soluble proteins (PAS_chr1-3_0156_COPII_TransM_ERGL1B_sec_Sec12p_Sar1p_Sec23p_Sec24p_Bet1p_Bos1p_complex)
   H2O + GTP + PAS_chr1-3_0156_OG_M1_M8 → Phosphate + H+ + GDP + PAS_chr1-3_0156_OG_M1_M8_COP_coated  (endoplasmic reticulum)

2786. PAS_chr1-3_0156_OG_M1_M8_COPII_TransM_ERGL1B_sec_Sec12p_Sar1p_Shl23p_Lst1p_Bet1p_Bos1p_complex Pre budding complex forming for soluble proteins (PAS_chr1-3_0156_COPII_TransM_ERGL1B_sec_Sec12p_Sar1p_Shl23p_Lst1p_Bet1p_Bos1p_complex)
   H2O + GTP + PAS_chr1-3_0156_OG_M1_M8 → Phosphate + H+ + GDP + PAS_chr1-3_0156_OG_M1_M8_COP_coated  (endoplasmic reticulum)

2787. PAS chr1-3 0156 OG M1 M9 ERAD misfold sec Kar2p complex (PAS_chr1-3_0156_misfold_ERAD_sec_Kar2p_complex)
   7 ATP + 7 H2O + PAS_chr1-3_0156_OG_M1_M9 → 7 ADP + 7 Phosphate + 7 H+ + PAS_chr1-3_0156_OG_M1_M9_misf  (endoplasmic reticulum)

2788. PAS chr1-3 0156 OG M1 M9 ERAD2B (PAS_chr1-3_0156_ERAD2B)
   PAS_chr1-3_0156_OG_M1_M9_misf → PAS_chr1-3_0156_OG_M1_M9_misf_G1  (endoplasmic reticulum)

2789. PAS_chr1-3_0156_OG_M1_M9_ER demanosylation_s_ERAD3A_sec_Mns1p_complex (PAS_chr1-3_0156_ERAD3A_sec_Mns1p_complex)
   H2O + PAS_chr1-3_0156_OG_M1_M9_misf_G1 → D-Mannose + PAS_chr1-3_0156_OG_M1_M9_misf_G2  (endoplasmic reticulum)

2790. PAS_chr1-3_0156_OG_M1_M9_ERNG_FL_NG_Htm1p_Pdi1P complex ER demanosylation (PAS_chr1-3_0156_ERAD4A_sec_Mnl1p_Pdi1p_complex)
   H2O + PAS_chr1-3_0156_OG_M1_M9_misf_G2 → D-Mannose + PAS_chr1-3_0156_OG_M1_M9_misf_G3  (endoplasmic reticulum)

2791. PAS chr1-3 0156 OG M1 M9 GPImisfoldII (PAS_chr1-3_0156_ERAD5B)
   PAS_chr1-3_0156_OG_M1_M9_misf_G3 → PAS_chr1-3_0156_OG_M1_M9_misf_G4  (endoplasmic reticulum)

2792. PAS chr1-3 0156 OG M1 M9 sec Ubc6p Ubc7p Hrd1p Hrd3p Der1p complex (PAS_chr1-3_0156_ERADM_sec_Ubc6p_Ubc7p_Hrd1p_Hrd3p_Der1p_complex)
   PAS_chr1-3_0156_OG_M1_M9_misf_G4 → PAS_chr1-3_0156_OG_M1_M9_misf_G5  (endoplasmic reticulum)

2793. PAS chr1-3 0156 OG M1 M9 ERADM2 sec Ubc6p Ubc7p Doa10p complex (PAS_chr1-3_0156_ERADM2_sec_Ubc6p_Ubc7p_Doa10p_complex)
   PAS_chr1-3_0156_OG_M1_M9_misf_G4 → PAS_chr1-3_0156_OG_M1_M9_misf_G5  (endoplasmic reticulum)

2794. PAS chr1-3 0156 OG M1 M9 cycle accumulation (PAS_chr1-3_0156_cycle_accumulation)
   PAS_chr1-3_0156_OG_M1_M9_misf → PAS_chr1-3_0156_OG_M1_M9_misf2  (endoplasmic reticulum)

2795. PAS chr1-3 0156 OG M1 M9 cycle accumulation sec acc kar2p complex (PAS_chr1-3_0156_cycle_accumulation_sec_acc_Kar2p_complex)
   70 ATP + 70 H2O + PAS_chr1-3_0156_OG_M1_M9_misf2 → 70 ADP + 70 Phosphate + 70 H+ + PAS_chr1-3_0156_OG_M1_M9_misfolding_acc  (endoplasmic reticulum)

2796. PAS_chr1-3_0225_OG_M1_ERNG_NG_OSTC_complex ER N-glycosylation (PAS_chr1-3_0225_ERNG_NG_sec_OSTC_complex)
   (Glc)3(GlcNAc)2(Man)9(PP-Dol)1 + PAS_chr1-3_0225_OG_M1 → Dolichyl phosphate + PAS_chr1-3_0225_OG_M1_G3M9  (endoplasmic reticulum)

2797. PAS_chr1-3_0225_OG_M1_ERNG_FLI_NG_Cwh41p_complex ER Glycan trimming I (PAS_chr1-3_0225_ERNG_FLI_NG_sec_Cwh41p_complex)
   H2O + PAS_chr1-3_0225_OG_M1_G3M9 → D-Glucose + PAS_chr1-3_0225_OG_M1_G2M9  (endoplasmic reticulum)

2798. PAS_chr1-3_0225_OG_M1_ERNG_FLII_NG_Rot2p_complex ER Glycan trimming II (PAS_chr1-3_0225_ERNG_FLII_NG_sec_Rot2p_complex)
   H2O + PAS_chr1-3_0225_OG_M1_G2M9 → D-Glucose + PAS_chr1-3_0225_OG_M1_G1M9  (endoplasmic reticulum)

2799. PAS_chr1-3_0225_OG_M1_ERNG_FLIII_NG_Rot2p_complex ER Glycan trimming III (PAS_chr1-3_0225_ERNG_FLIII_NG_sec_Rot2p_complex)
   H2O + PAS_chr1-3_0225_OG_M1_G1M9 → D-Glucose + PAS_chr1-3_0225_OG_M1_M9  (endoplasmic reticulum)

2800. PAS_chr1-3_0225_OG_M1_ERNG_FLIV_NG_Mns1p_complex ER demanosylation I (PAS_chr1-3_0225_ERNG_FLIV_NG_sec_Mns1p_complex)
   H2O + PAS_chr1-3_0225_OG_M1_M9 → D-Mannose + PAS_chr1-3_0225_OG_M1_M8  (endoplasmic reticulum)

2801. PAS_chr1-3_0225_OG_M1_M8_COPII_TransM_ERGL1B_sec_Sec12p_Sar1p_Sec23p_Sec24p_Bet1p_Bos1p_complex Pre budding complex forming for soluble proteins (PAS_chr1-3_0225_COPII_TransM_ERGL1B_sec_Sec12p_Sar1p_Sec23p_Sec24p_Bet1p_Bos1p_complex)
   H2O + GTP + PAS_chr1-3_0225_OG_M1_M8 → Phosphate + H+ + GDP + PAS_chr1-3_0225_OG_M1_M8_COP_coated  (endoplasmic reticulum)

2802. PAS_chr1-3_0225_OG_M1_M8_COPII_TransM_ERGL1B_sec_Sec12p_Sar1p_Shl23p_Lst1p_Bet1p_Bos1p_complex Pre budding complex forming for soluble proteins (PAS_chr1-3_0225_COPII_TransM_ERGL1B_sec_Sec12p_Sar1p_Shl23p_Lst1p_Bet1p_Bos1p_complex)
   H2O + GTP + PAS_chr1-3_0225_OG_M1_M8 → Phosphate + H+ + GDP + PAS_chr1-3_0225_OG_M1_M8_COP_coated  (endoplasmic reticulum)

2803. PAS chr1-3 0225 OG M1 M9 ERAD misfold sec Kar2p complex (PAS_chr1-3_0225_misfold_ERAD_sec_Kar2p_complex)
   43 ATP + 43 H2O + PAS_chr1-3_0225_OG_M1_M9 → 43 ADP + 43 Phosphate + 43 H+ + PAS_chr1-3_0225_OG_M1_M9_misf  (endoplasmic reticulum)

2804. PAS chr1-3 0225 OG M1 M9 ERAD2B (PAS_chr1-3_0225_ERAD2B)
   PAS_chr1-3_0225_OG_M1_M9_misf → PAS_chr1-3_0225_OG_M1_M9_misf_G1  (endoplasmic reticulum)